# 2-Oxocarboxylic acid metabolism - Durio zibethinus (durian)
KEGG pathway dzi01210
Organism: Durio zibethinus (durian) (Eukaryotes > Plants > Eudicots > Mallow family)
Derived from the reference map by orthology, which does not show that the pathway is active here.
Class: Pathway map

2-Oxocarboxylic acids, also called 2-oxo acids and alpha-keto acids, are the most elementary set of metabolites that includes pyruvate (2-oxopropanoate), 2-oxobutanoate, oxaloacetate (2-oxosuccinate) and 2-oxoglutarate. This diagram illustrates the architecture of chain extension and modification reaction modules for 2-oxocarboxylic acids. The chain extension module RM001 is a tricarboxylic pathway where acetyl-CoA derived carbon is used to extend the chain length by one. The chain modification modules RM002 (including RM032) and RM033, together with a reductive amination step (RC00006 or RC00036), generate basic and branched-chain amino acids, respectively. The modification module RM030 is used in the biosynthesis of glucosinolates, a class of plant secondary metabolites, for conversion to oxime followed by addition of thio-glucose moiety. Furthermore, the chain extension from 2-oxoadipate to 2-oxosuberate is followed by coenzyme B biosynthesis in methonogenic archaea.

Valine/isoleucine biosynthesis, pyruvate => valine / 2-oxobutanoate => isoleucine (module M00019, complete in this genome):
(1) Pyruvate => (S)-2-Acetolactate. (S)-2-Acetolactate + CO2 <=> 2 Pyruvate (R00226, EC 2.2.1.6). Catalysed by acetolactate synthase I/II/III large subunit: 111279230, 111288306, 111302506, 111307744, 111307745; acetolactate synthase I/III small subunit: 111278013, 111307647.
(2) (S)-2-Acetolactate <=> 3-Hydroxy-3-methyl-2-oxobutanoic acid (R05071, EC 1.1.1.86). Catalysed by ketol-acid reductoisomerase: 111292296, 111299712, 111316797.
(3) 3-Hydroxy-3-methyl-2-oxobutanoic acid => (R)-2,3-Dihydroxy-3-methylbutanoate. (R)-2,3-Dihydroxy-3-methylbutanoate + NADP+ <=> 3-Hydroxy-3-methyl-2-oxobutanoic acid + NADPH + H+ (R04440, EC 1.1.1.86). Catalysed by ketol-acid reductoisomerase: 111292296, 111299712, 111316797.
  Alternative to steps 2-3: (S)-2-Acetolactate => (R)-2,3-Dihydroxy-3-methylbutanoate. (R)-2,3-Dihydroxy-3-methylbutanoate + NADP+ <=> (S)-2-Acetolactate + NADPH + H+ (R04439, EC 1.1.1.86). Catalysed by ketol-acid reductoisomerase: 111292296, 111299712, 111316797.
(4) (R)-2,3-Dihydroxy-3-methylbutanoate => 3-Methyl-2-oxobutanoic acid. (R)-2,3-Dihydroxy-3-methylbutanoate <=> 3-Methyl-2-oxobutanoic acid + H2O (R04441, EC 4.2.1.9). Catalysed by dihydroxy-acid dehydratase: 111279950, 111289110, 111307893.
(5) 3-Methyl-2-oxobutanoic acid <=> L-Valine. L-Valine + 2-Oxoglutarate <=> 3-Methyl-2-oxobutanoic acid + L-Glutamate (R01214, EC 2.6.1.42). Catalysed by branched-chain amino acid aminotransferase: 111298171, 111299918, 111308180, 111308626, 111312518, 111315482, 111317033.
(6) New starting compound: 2-Oxobutanoate => (S)-2-Aceto-2-hydroxybutanoate. Pyruvate + 2-Oxobutanoate <=> (S)-2-Aceto-2-hydroxybutanoate + CO2 (R08648, EC 2.2.1.6). Catalysed by acetolactate synthase I/II/III large subunit: 111279230, 111288306, 111302506, 111307744, 111307745; acetolactate synthase I/III small subunit: 111278013, 111307647.
(7) (S)-2-Aceto-2-hydroxybutanoate <=> (R)-3-Hydroxy-3-methyl-2-oxopentanoate (R05069, EC 1.1.1.86). Catalysed by ketol-acid reductoisomerase: 111292296, 111299712, 111316797.
(8) (R)-3-Hydroxy-3-methyl-2-oxopentanoate => (R)-2,3-Dihydroxy-3-methylpentanoate. (R)-2,3-Dihydroxy-3-methylpentanoate + NADP+ <=> (R)-3-Hydroxy-3-methyl-2-oxopentanoate + NADPH + H+ (R05068, EC 1.1.1.86). Catalysed by ketol-acid reductoisomerase: 111292296, 111299712, 111316797.
(9) (R)-2,3-Dihydroxy-3-methylpentanoate => (S)-3-Methyl-2-oxopentanoic acid. (R)-2,3-Dihydroxy-3-methylpentanoate <=> (S)-3-Methyl-2-oxopentanoic acid + H2O (R05070, EC 4.2.1.9). Catalysed by dihydroxy-acid dehydratase: 111279950, 111289110, 111307893.
(10) (S)-3-Methyl-2-oxopentanoic acid <=> L-Isoleucine. L-Isoleucine + 2-Oxoglutarate <=> (S)-3-Methyl-2-oxopentanoic acid + L-Glutamate (R02199, EC 2.6.1.42). Catalysed by branched-chain amino acid aminotransferase: 111298171, 111299918, 111308180, 111308626, 111312518, 111315482, 111317033.

Citrate cycle, first carbon oxidation, oxaloacetate => 2-oxoglutarate (module M00010, complete in this genome):
(1) Oxaloacetate + Acetyl-CoA => Citrate. Citrate + CoA <=> Acetyl-CoA + H2O + Oxaloacetate (R00351, EC 2.3.3.1). Catalysed by citrate synthase: 111286249, 111291865.
(2) Citrate => Isocitrate. Citrate <=> cis-Aconitate + H2O (R01325, EC 4.2.1.3). Catalysed by aconitate hydratase: 111275671, 111281778, 111287281, 111289097, 111291741, 111317268, 111318192. Then: Isocitrate <=> cis-Aconitate + H2O (R01900, EC 4.2.1.3). Catalysed by aconitate hydratase: 111275671, 111281778, 111287281, 111289097, 111291741, 111317268, 111318192. Alternatively: Citrate <=> Isocitrate (R01324, EC 4.2.1.3). Catalysed by aconitate hydratase: 111275671, 111281778, 111287281, 111289097, 111291741, 111317268, 111318192.
(3) Isocitrate => 2-Oxoglutarate. Isocitrate + NADP+ <=> Oxalosuccinate + NADPH + H+ (R01899, EC 1.1.1.42). Catalysed by isocitrate dehydrogenase: 111276095, 111293179, CICDH (111305810), 111316629. Then: Oxalosuccinate <=> 2-Oxoglutarate + CO2 (R00268, EC 1.1.1.42). Catalysed by isocitrate dehydrogenase: 111276095, 111293179, CICDH, 111316629. Alternatively: Isocitrate + NADP+ <=> 2-Oxoglutarate + CO2 + NADPH + H+ (R00267, EC 1.1.1.42). Catalysed by isocitrate dehydrogenase: 111276095, 111293179, CICDH, 111316629. Alternatively: Isocitrate + NAD+ <=> 2-Oxoglutarate + CO2 + NADH + H+ (R00709, EC 1.1.1.41). Catalysed by isocitrate dehydrogenase (NAD+): 111282744, 111292400, 111293941, 111297258, 111298126, 111300142, 111311839.

Ornithine biosynthesis, glutamate => ornithine (module M00028, complete in this genome):
(1) L-Glutamate => N-Acetyl-L-glutamate. Acetyl-CoA + L-Glutamate <=> CoA + N-Acetyl-L-glutamate (R00259, EC 2.3.1.1). Catalysed by glutamate N-acetyltransferase / amino-acid N-acetyltransferase: 111293610; amino-acid N-acetyltransferase: 111291748, 111317048.
(2) N-Acetyl-L-glutamate => N-Acetyl-L-glutamate 5-phosphate. ATP + N-Acetyl-L-glutamate <=> ADP + N-Acetyl-L-glutamate 5-phosphate (R02649, EC 2.7.2.8). Catalysed by acetylglutamate kinase: 111276790, 111315725.
(3) N-Acetyl-L-glutamate 5-phosphate => N-Acetyl-L-glutamate 5-semialdehyde. N-Acetyl-L-glutamate 5-semialdehyde + Orthophosphate + NADP+ <=> N-Acetyl-L-glutamate 5-phosphate + NADPH + H+ (R03443, EC 1.2.1.38). Catalysed by N-acetyl-gamma-glutamyl-phosphate reductase: 111282684.
(4) N-Acetyl-L-glutamate 5-semialdehyde => N-Acetylornithine. N-Acetylornithine + 2-Oxoglutarate <=> N-Acetyl-L-glutamate 5-semialdehyde + L-Glutamate (R02283, EC 2.6.1.11). Catalysed by acetylornithine aminotransferase: 111274402, 111278795.
(5) N-Acetylornithine => L-Ornithine. N-Acetylornithine + H2O <=> Acetate + L-Ornithine (R00669, EC 3.5.1.14, 3.5.1.16). Catalysed by acetylornithine deacetylase: 111289449, 111304759; aminoacylase: 111282920, 111315623. Alternatively: N-Acetylornithine + L-Glutamate <=> L-Ornithine + N-Acetyl-L-glutamate (R02282, EC 2.3.1.35). Catalysed by glutamate N-acetyltransferase / amino-acid N-acetyltransferase: 111293610.

Leucine biosynthesis, 2-oxoisovalerate => 2-oxoisocaproate (module M00432, complete in this genome):
(1) 3-Methyl-2-oxobutanoic acid + Acetyl-CoA => alpha-Isopropylmalate. alpha-Isopropylmalate + CoA <=> Acetyl-CoA + 3-Methyl-2-oxobutanoic acid + H2O (R01213, EC 2.3.3.13). Catalysed by 2-isopropylmalate synthase: 111279696, 111289100, 111307785.
(2) alpha-Isopropylmalate => (2R,3S)-3-Isopropylmalate. alpha-Isopropylmalate <=> 2-Isopropylmaleate + H2O (R03968, EC 4.2.1.33). Catalysed by 3-isopropylmalate/(R)-2-methylmalate dehydratase large subunit: 111280182, 111306761, 111306762; 3-isopropylmalate/(R)-2-methylmalate dehydratase small subunit: 111282790, 111294703. Then: (2R,3S)-3-Isopropylmalate <=> 2-Isopropylmaleate + H2O (R04001, EC 4.2.1.33). Catalysed by 3-isopropylmalate/(R)-2-methylmalate dehydratase large subunit: 111280182, 111306761, 111306762; 3-isopropylmalate/(R)-2-methylmalate dehydratase small subunit: 111282790, 111294703.
(3) (2R,3S)-3-Isopropylmalate => 4-Methyl-2-oxopentanoate. (2R,3S)-3-Isopropylmalate + NAD+ <=> (2S)-2-Isopropyl-3-oxosuccinate + NADH + H+ (R04426, EC 1.1.1.85). Catalysed by 3-isopropylmalate dehydrogenase: 111274405. Then: 4-Methyl-2-oxopentanoate + CO2 <=> (2S)-2-Isopropyl-3-oxosuccinate (R01652). Non-enzymatic.

Isoleucine biosynthesis, pyruvate => 2-oxobutanoate (module M00535, partly present):
(1) Pyruvate => (R)-2-Methylmalate. Reaction R07399. No gene is listed for this step.
(2) (R)-2-Methylmalate => 2-Methylmaleate. (R)-2-Methylmalate <=> 2-Methylmaleate + H2O (R03896, EC 4.2.1.35). Catalysed by 3-isopropylmalate/(R)-2-methylmalate dehydratase large subunit: 111280182, 111306761, 111306762; 3-isopropylmalate/(R)-2-methylmalate dehydratase small subunit: 111282790, 111294703.
(3) 2-Methylmaleate => D-erythro-3-Methylmalate. 2-Methylmaleate + H2O <=> D-erythro-3-Methylmalate (R03898, EC 4.2.1.35). Catalysed by 3-isopropylmalate/(R)-2-methylmalate dehydratase large subunit: 111280182, 111306761, 111306762; 3-isopropylmalate/(R)-2-methylmalate dehydratase small subunit: 111282790, 111294703.
(4) D-erythro-3-Methylmalate => 2-Oxobutanoate. 2-Oxobutanoate + CO2 + NADH + H+ <=> D-erythro-3-Methylmalate + NAD+ (R00994, EC 1.1.1.85). Catalysed by 3-isopropylmalate dehydrogenase: 111274405.

Further reactions:
  L-Aspartate => 4-Phospho-L-aspartate. ATP + L-Aspartate <=> ADP + 4-Phospho-L-aspartate (R00480, EC 2.7.2.4). Catalysed by aspartate kinase: 111292933, 111298465, 111315872.
  4-Phospho-L-aspartate => L-Aspartate 4-semialdehyde. L-Aspartate 4-semialdehyde + Orthophosphate + NADP+ <=> 4-Phospho-L-aspartate + NADPH + H+ (R02291, EC 1.2.1.11). Catalysed by aspartate-semialdehyde dehydrogenase: 111282954, 111317558.
  2-Oxoglutarate <=> L-Glutamate. L-Alanine + 2-Oxoglutarate <=> Pyruvate + L-Glutamate (R00258, EC 2.6.1.2). Catalysed by alanine transaminase: 111274747, 111281371, 111281372; glutamate--glyoxylate aminotransferase: 111287321, AOAT2 (111317434).
  Links 2-Oxoglutarate + L-Phenylalanine and L-Glutamate + Phenylpyruvate. L-Phenylalanine + 2-Oxoglutarate <=> Phenylpyruvate + L-Glutamate (R00694, EC 2.6.1.1). Catalysed by aspartate aminotransferase, chloroplastic: ASP5 (111286229), 111302861; aspartate aminotransferase, cytoplasmic: 111284590, 111299111, 111302930, 111302931, 111303202, 111309580; aspartate aminotransferase, mitochondrial: 111299691, 111307634.
  Links 2-Oxoglutarate + L-Tyrosine and L-Glutamate + 3-(4-Hydroxyphenyl)pyruvate. L-Tyrosine + 2-Oxoglutarate <=> 3-(4-Hydroxyphenyl)pyruvate + L-Glutamate (R00734, EC 2.6.1.1). Catalysed by aspartate aminotransferase, chloroplastic: ASP5, 111302861; aspartate aminotransferase, cytoplasmic: 111284590, 111299111, 111302930, 111302931, 111303202, 111309580; aspartate aminotransferase, mitochondrial: 111299691, 111307634.
  2-Oxoglutarate => Succinyl-CoA. 2-Oxoglutarate + CoA + NAD+ <=> Succinyl-CoA + CO2 + NADH + H+ (R08549, EC 1.2.1.105). Catalysed by 2-oxoglutarate dehydrogenase E1 component: 111296364, 111310230; dihydrolipoyl dehydrogenase: 111280077, 111280178, 111306914, MTLPD2 (111306958); 2-oxoglutarate dehydrogenase E2 component (dihydrolipoamide succinyltransferase): 111275208, 111275661, 111287310, 111288844, 111301589, 111301590.
  2-Oxoadipate => Glutaryl-CoA. 2-Oxoadipate + CoA + NAD+ <=> Glutaryl-CoA + CO2 + NADH + H+ (R01933, EC 1.2.1.-). Catalysed by dihydrolipoyl dehydrogenase: 111280077, 111280178, 111306914, MTLPD2; 2-oxoglutarate dehydrogenase E2 component (dihydrolipoamide succinyltransferase): 111275208, 111275661, 111287310, 111288844, 111301589, 111301590.
  Pyruvate => Acetyl-CoA. Pyruvate + CoA + NAD+ <=> Acetyl-CoA + CO2 + NADH + H+ (R00209, EC 1.2.1.104). Catalysed by pyruvate dehydrogenase E1 component subunit alpha: 111282442, 111304882, 111317826; pyruvate dehydrogenase E1 component subunit beta: 111274846, 111280989, 111282390, 111289495, 111318438; dihydrolipoyl dehydrogenase: 111280077, 111280178, 111306914, MTLPD2; pyruvate dehydrogenase E2 component (dihydrolipoyllysine-residue acetyltransferase): 111274658, EMB3003 (111276726), 111278997, 111280456, 111282345, LTA3 (111293569), 111297690, LTA2 (111318387).
  3-Methyl-2-oxobutanoic acid => 2-Methylpropanoyl-CoA. 3-Methyl-2-oxobutanoic acid + CoA + NAD+ <=> 2-Methylpropanoyl-CoA + CO2 + NADH + H+ (R01210, EC 1.2.1.25). Catalysed by 2-oxoisovalerate dehydrogenase E1 component subunit alpha: 111301832, 111311213, 111312232, 111316056; 2-oxoisovalerate dehydrogenase E1 component subunit beta: 111286735; dihydrolipoyl dehydrogenase: 111280077, 111280178, 111306914, MTLPD2; 2-oxoisovalerate dehydrogenase E2 component (dihydrolipoyl transacylase): BCE2 (111279892).
  2-Oxobutanoate <=> (S)-2-Aminobutanoate. (S)-2-Aminobutanoate + 2-Oxoglutarate <=> 2-Oxobutanoate + L-Glutamate (R10991, EC 2.6.1.42). Catalysed by branched-chain amino acid aminotransferase: 111298171, 111299918, 111308180, 111308626, 111312518, 111315482, 111317033.
  2-Oxobutanoate <=> (S)-2-Aminobutanoate. L-Alanine + 2-Oxobutanoate <=> Pyruvate + (S)-2-Aminobutanoate (R10992, EC 2.6.1.44). Catalysed by alanine-glyoxylate transaminase / (R)-3-amino-2-methylpropionate-pyruvate transaminase: 111279663, AGT2 (111293087), 111307641, 111307642.
  (S)-3-Methyl-2-oxopentanoic acid => (S)-2-Methylbutanoyl-CoA. (S)-3-Methyl-2-oxopentanoic acid + CoA + NAD+ <=> (S)-2-Methylbutanoyl-CoA + CO2 + NADH + H+ (R03171, EC 1.2.1.25). Catalysed by 2-oxoisovalerate dehydrogenase E1 component subunit alpha: 111301832, 111311213, 111312232, 111316056; 2-oxoisovalerate dehydrogenase E1 component subunit beta: 111286735; dihydrolipoyl dehydrogenase: 111280077, 111280178, 111306914, MTLPD2; 2-oxoisovalerate dehydrogenase E2 component (dihydrolipoyl transacylase): BCE2.
  Oxaloacetate <=> L-Aspartate. L-Aspartate + 2-Oxoglutarate <=> Oxaloacetate + L-Glutamate (R00355, EC 2.6.1.1). Catalysed by aspartate aminotransferase, chloroplastic: ASP5, 111302861; aspartate aminotransferase, cytoplasmic: 111284590, 111299111, 111302930, 111302931, 111303202, 111309580; aspartate aminotransferase, mitochondrial: 111299691, 111307634.
  alpha-Isopropylmalate => (2R,3S)-3-Isopropylmalate. (2R,3S)-3-Isopropylmalate <=> alpha-Isopropylmalate (R10170, EC 4.2.1.33). Catalysed by 3-isopropylmalate/(R)-2-methylmalate dehydratase large subunit: 111280182, 111306761, 111306762; 3-isopropylmalate/(R)-2-methylmalate dehydratase small subunit: 111282790, 111294703.
  (2R,3S)-3-Isopropylmalate => 4-Methyl-2-oxopentanoate. (2R,3S)-3-Isopropylmalate + NAD+ <=> 4-Methyl-2-oxopentanoate + CO2 + NADH + H+ (R10052, EC 1.1.1.85). Catalysed by 3-isopropylmalate dehydrogenase: 111274405.
  4-Methyl-2-oxopentanoate <=> L-Leucine. L-Leucine + 2-Oxoglutarate <=> 4-Methyl-2-oxopentanoate + L-Glutamate (R01090, EC 2.6.1.42). Catalysed by branched-chain amino acid aminotransferase: 111298171, 111299918, 111308180, 111308626, 111312518, 111315482, 111317033.
  4-Methyl-2-oxopentanoate => 3-Methylbutanoyl-CoA. 4-Methyl-2-oxopentanoate + CoA + NAD+ <=> 3-Methylbutanoyl-CoA + CO2 + NADH + H+ (R01651, EC 1.2.1.25). Catalysed by 2-oxoisovalerate dehydrogenase E1 component subunit alpha: 111301832, 111311213, 111312232, 111316056; 2-oxoisovalerate dehydrogenase E1 component subunit beta: 111286735; dihydrolipoyl dehydrogenase: 111280077, 111280178, 111306914, MTLPD2; 2-oxoisovalerate dehydrogenase E2 component (dihydrolipoyl transacylase): BCE2.
  L-Alanine <=> Pyruvate. L-Alanine + Glyoxylate <=> Pyruvate + Glycine (R00369, EC 2.6.1.44). Catalysed by alanine-glyoxylate transaminase / (R)-3-amino-2-methylpropionate-pyruvate transaminase: 111279663, AGT2, 111307641, 111307642; alanine-glyoxylate transaminase / serine-glyoxylate transaminase / serine-pyruvate transaminase: 111302022, 111303935; glutamate--glyoxylate aminotransferase: 111287321, AOAT2.
  Indolylmethylthiohydroximate => Indolylmethyl-desulfoglucosinolate. Indolylmethylthiohydroximate + UDP-glucose <=> Indolylmethyl-desulfoglucosinolate + UDP (R08164, EC 2.4.1.195). Catalysed by N-hydroxythioamide S-beta-glucosyltransferase: 111282639, 111288545, 111289166.
  2-(2'-Methylthio)ethylmalic acid <=> 3-(2'-Methylthio)ethylmalic acid (R08620, EC 4.2.1.170). Catalysed by 3-isopropylmalate/(R)-2-methylmalate dehydratase large subunit: 111280182, 111306761, 111306762.
  Links 2-Oxo-5-methylthiopentanoic acid and Homomethionine. 2-Oxo-5-methylthiopentanoic acid + L-Amino acid <=> Homomethionine + 2-Oxo acid (R08622, EC 2.6.1.-). Catalysed by branched-chain amino acid aminotransferase: 111298171, 111299918, 111308180, 111308626, 111312518, 111315482, 111317033.
  4-Methylthiobutylthiohydroximate => 3-Methylthiopropyl-desulfoglucosinolate. 4-Methylthiobutylthiohydroximate + UDP-glucose <=> 3-Methylthiopropyl-desulfoglucosinolate + UDP (R08668, EC 2.4.1.195). Catalysed by N-hydroxythioamide S-beta-glucosyltransferase: 111282639, 111288545, 111289166.
  2-(3'-Methylthio)propylmalic acid <=> 3-(3'-Methylthio)propylmalic acid (R08624, EC 4.2.1.170). Catalysed by 3-isopropylmalate/(R)-2-methylmalate dehydratase large subunit: 111280182, 111306761, 111306762.
  Links 2-Oxo-6-methylthiohexanoic acid and Dihomomethionine. 2-Oxo-6-methylthiohexanoic acid + L-Amino acid <=> Dihomomethionine + 2-Oxo acid (R08626, EC 2.6.1.-). Catalysed by branched-chain amino acid aminotransferase: 111298171, 111299918, 111308180, 111308626, 111312518, 111315482, 111317033.
  2-(4'-Methylthio)butylmalic acid <=> 3-(4'-Methylthio)butylmalic acid (R08628, EC 4.2.1.170). Catalysed by 3-isopropylmalate/(R)-2-methylmalate dehydratase large subunit: 111280182, 111306761, 111306762.
  2-(5'-Methylthio)pentylmalic acid <=> 3-(5'-Methylthio)pentylmalic acid (R08634, EC 4.2.1.170). Catalysed by 3-isopropylmalate/(R)-2-methylmalate dehydratase large subunit: 111280182, 111306761, 111306762.
  2-(6'-Methylthio)hexylmalic acid <=> 3-(6'-Methylthio)hexylmalic acid (R08641, EC 4.2.1.170). Catalysed by 3-isopropylmalate/(R)-2-methylmalate dehydratase large subunit: 111280182, 111306761, 111306762.
  2-(7'-Methylthio)heptylmalic acid <=> 3-(7'-Methylthio)heptylmalic acid (R08645, EC 4.2.1.170). Catalysed by 3-isopropylmalate/(R)-2-methylmalate dehydratase large subunit: 111280182, 111306761, 111306762.
  L-Phenylalanine => (E)-Phenylacetaldoxime. L-Phenylalanine + 2 Oxygen + 2 [Reduced NADPH---hemoprotein reductase] <=> (E)-Phenylacetaldoxime + 2 [Oxidized NADPH---hemoprotein reductase] + CO2 + 3 H2O (R09578, EC 1.14.14.40). Catalysed by phenylalanine N-monooxygenase: 111296525, 111296568, 111296751, CYP79A2 (111309678), 111309679.
  Phenylacetothiohydroximate => Benzyl-desulfoglucosinolate. UDP-glucose + Phenylacetothiohydroximate <=> UDP + Desulfoglucotropeolin (R03213, EC 2.4.1.195). Catalysed by N-hydroxythioamide S-beta-glucosyltransferase: 111282639, 111288545, 111289166.

Modules complete in this genome:
  Valine/isoleucine biosynthesis, pyruvate => valine / 2-oxobutanoate => isoleucine (M00019)
  Ornithine biosynthesis, glutamate => ornithine (M00028)
  Citrate cycle, first carbon oxidation, oxaloacetate => 2-oxoglutarate (M00010)
  Leucine biosynthesis, 2-oxoisovalerate => 2-oxoisocaproate (M00432)
  Pyruvate oxidation, pyruvate => acetyl-CoA (M00307)

Related pathways:
  Citrate cycle (TCA cycle); Arginine biosynthesis; Alanine, aspartate and glutamate metabolism; Glycine, serine and threonine metabolism; Cysteine and methionine metabolism; Valine, leucine and isoleucine biosynthesis; Lysine biosynthesis; Lysine degradation; Pyruvate metabolism; Propanoate metabolism; Glucosinolate biosynthesis
